heme b biosynthesis II (oxygen-independent) in an organism or community that the file does not name
Subsystem of GCA_000828055.2 (dienerlab/2026_strain_course), a genome-scale metabolic model of an organism or community that the file does not name. It holds 4 reactions and 5 genes.

1. protoheme ferro-lyase (protoporphyrin-forming) (rxn00224_c0), EC 4.98.1.1
   Fe2+ + Protoporphyrin <-> 2 H+ + Heme  (cytosol)
   Genes: CP010523_2_1338 or CP010523_2_3328 or CP010523_2_3925

2. Uroporphyrinogen-III carboxy-lyase (rxn02288_c0), EC 4.1.1.37
   4 H+ + UroporphyrinogenIII -> 4 CO2 + CoproporphyrinogenIII  (cytosol)
   Genes: CP010523_2_4855

3. coproporphyrinogen-III:S-adenosyl-L-methionine oxidoreductase(decarboxylating) (rxn04704_c0), EC 1.3.98.3
   2 S-Adenosyl-L-methionine + CoproporphyrinogenIII -> 2 CO2 + 2 L-Methionine + ProtoporphyrinogenIX + 2 5'-Deoxyadenosine  (cytosol)
   Genes: CP010523_2_5044

4. Uroporphyrinogen I carboxy-lyase (rxn03384_c0), EC 4.1.1.37
   4 H+ + UroporphyrinogenI -> 4 CO2 + CoproporphyrinogenI  (cytosol)
   Genes: CP010523_2_4855